output_orthofinder_from_ec042 (PaulineGHG/aucomana): pyruvate fermentation to butanol I
Organism: an organism or community that the file does not name
3 reactions and 5 genes.

reaction | equation | compartment | EC | gene rule | PMID
ACETYL-COA-ACETYLTRANSFER-RXN: acetyl-CoA acetyltransferase | 2 acetyl-CoA <-> coenzyme A + acetoacetyl-CoA | cytosol | - | (EcHS_A4068) or (EcHS_A2365) or (EcHS_A2493) | -
RXN-11662: fatty oxidation complex subunit alpha [includes: enoyl-CoA hydratase; delta(3)-cis-delta(2)-trans-enoyl-CoA isomerase; 3-hydroxyacyl-CoA dehydrogenase; 3 hydroxybutyryl-CoA epimerase] | (S)-3-hydroxybutanoyl-CoA + NAD+ <-> acetoacetyl-CoA + NADH + H+ | cytosol | - | (EcHS_A2492) or (EcHS_A4069) | -
RXN-11667: (S)-3-hydroxybutanoyl-CoA dehydrogenase | (S)-3-hydroxybutanoyl-CoA <-> H2O + crotonyl-CoA | cytosol | - | EcHS_A2492 | -